Pathway: Alanine, aspartate and glutamate metabolism - Delftia sp. UGAL515B_04
KEGG pathway delu00250
Organism: Delftia sp. UGAL515B_04 (Prokaryotes > Bacteria > Betaproteobacteria > Delftia)
Genes are placed on KEGG's reference pathway by orthology. The organism may not use every step.
Only part of this genome's gene assignments is listed here.
Class: Metabolism > Amino acid metabolism

Reactions:
* 4-Aminobutanoate <=> Succinate semialdehyde. 4-Aminobutanoate + 2-Oxoglutarate <=> Succinate semialdehyde + L-Glutamate (R01648, EC 2.6.1.19). Catalysed by 4-aminobutyrate aminotransferase: gabT (OK021_14360).
* L-Glutamate <=> Ammonia + 2-Oxoglutarate. L-Glutamate + NADP+ + H2O <=> 2-Oxoglutarate + Ammonia + NADPH + H+ (R00248, EC 1.4.1.4). Catalysed by glutamate dehydrogenase (NADP+): gdhA (OK021_13700).
* L-Glutamine => Ammonia + L-Glutamate. L-Glutamine + H2O <=> L-Glutamate + Ammonia (R00256, EC 6.3.5.5). Catalysed by carbamoyl-phosphate synthase large subunit: carB (OK021_14955); carbamoyl-phosphate synthase small subunit: carA (OK021_14950).
* L-Glutamine => Carbamoyl phosphate. 2 ATP + L-Glutamine + HCO3- + H2O <=> 2 ADP + Orthophosphate + L-Glutamate + Carbamoyl phosphate (R00575, EC 6.3.5.5). Catalysed by carbamoyl-phosphate synthase large subunit: carB; carbamoyl-phosphate synthase small subunit: carA.
* L-Glutamine => D-Glucosamine 6-phosphate. L-Glutamine + D-Fructose 6-phosphate <=> L-Glutamate + D-Glucosamine 6-phosphate (R00768, EC 2.6.1.16). Catalysed by glutamine---fructose-6-phosphate transaminase (isomerizing): glmS (OK021_09495).
* L-Glutamine => 5-Phosphoribosylamine. 5-Phosphoribosylamine + Diphosphate + L-Glutamate <=> L-Glutamine + 5-Phospho-alpha-D-ribose 1-diphosphate + H2O (R01072, EC 2.4.2.14). Catalysed by amidophosphoribosyltransferase: purF (OK021_15810).
* (S)-1-Pyrroline-5-carboxylate <=> L-Glutamate. (S)-1-Pyrroline-5-carboxylate + NAD+ + 2 H2O <=> L-Glutamate + NADH + H+ (R00707, EC 1.2.1.88). Catalysed by RHH-type transcriptional regulator, proline utilization regulon repressor / proline dehydrogenase / delta 1-pyrroline-5-carboxylate dehydrogenase: putA (OK021_09280).
* (S)-1-Pyrroline-5-carboxylate <=> L-Glutamate. (S)-1-Pyrroline-5-carboxylate + NADP+ + 2 H2O <=> L-Glutamate + NADPH + H+ (R00708, EC 1.2.1.88). Catalysed by RHH-type transcriptional regulator, proline utilization regulon repressor / proline dehydrogenase / delta 1-pyrroline-5-carboxylate dehydrogenase: putA.
* L-Alanine <=> Pyruvate. L-Alanine + 2-Oxoglutarate <=> Pyruvate + L-Glutamate (R00258, EC 2.6.1.2). Catalysed by alanine-synthesizing transaminase: OK021_13305.
* N6-(1,2-Dicarboxyethyl)-AMP => Fumarate. N6-(1,2-Dicarboxyethyl)-AMP <=> Fumarate + AMP (R01083, EC 4.3.2.2). Catalysed by adenylosuccinate lyase: purB (OK021_04205).
* L-Aspartate => N-(L-Arginino)succinate. ATP + L-Citrulline + L-Aspartate <=> AMP + Diphosphate + N-(L-Arginino)succinate (R01954, EC 6.3.4.5). Catalysed by argininosuccinate synthase: argG (OK021_15775).
* N-(L-Arginino)succinate => Fumarate. N-(L-Arginino)succinate <=> Fumarate + L-Arginine (R01086, EC 4.3.2.1). Catalysed by argininosuccinate lyase: argH (OK021_12740).
